AGORA2 Escherichia coli KTE76: Transport, periplasmatic (part 4 of 6)
Organism: Escherichia coli KTE76
1157 reactions.

reaction | equation | compartment | EC | gene rule | PMID
GLYBabcpp: Glycine betaine transport via ABC system, periplasmatic | ATP [cytosol] + glycine betaine [periplasm] + H2O [cytosol] -> ADP [cytosol] + glycine betaine [cytosol] + H+ [cytosol] + phosphate [cytosol] | several | - | - | -
GLYBt2rpp: Glycine betaine transport via proton symport, reversible, periplasmatic | glycine betaine [periplasm] + H+ [periplasm] <-> glycine betaine [cytosol] + H+ [cytosol] | several | - | - | -
GLYC3Ptex: Glycerol 3-phosphate diffusion extracellular to periplasm | Glycerol 3-phosphate [extracellular space] <-> Glycerol 3-phosphate [periplasm] | several | - | - | -
GLYC3Pabcpp: sn-Glycerol 3-phosphate transport via ABC system, periplasmatic | ATP [cytosol] + Glycerol 3-phosphate [periplasm] + H2O [cytosol] -> ADP [cytosol] + Glycerol 3-phosphate [cytosol] + H+ [cytosol] + phosphate [cytosol] | several | 3.6.3.20 | - | -
GLYC3Ptipp: glycerol-3-phosphate transport in via proton symport irreversible, periplasmatic | Glycerol 3-phosphate [periplasm] + H+ [periplasm] -> Glycerol 3-phosphate [cytosol] + H+ [cytosol] | several | - | - | -
GLYCLTtex: glycolate diffusion extracellular to periplasm | glycolate [extracellular space] <-> glycolate [periplasm] | several | - | - | -
GLYCLTt2rpp: glycolate transport via proton symport, reversible, periplasmatic | glycolate [periplasm] + H+ [periplasm] <-> glycolate [cytosol] + H+ [cytosol] | several | - | - | -
GLYCYStex: Gly-Cys diffusion extracellular to periplasm | Gly-Cys [extracellular space] <-> Gly-Cys [periplasm] | several | - | - | -
GLYCYSabcpp: Gly-Cys ABC transporter, periplasmatic | ATP [cytosol] + Gly-Cys [periplasm] + H2O [cytosol] -> ADP [cytosol] + Gly-Cys [cytosol] + H+ [cytosol] + phosphate [cytosol] | several | - | - | -
GLYCtex: Glycerol diffusion extracellular to periplasm | Glycerol [extracellular space] <-> Glycerol [periplasm] | several | - | - | -
GLYCtpp: Glycerol Transport via Channel, periplasmatic | Glycerol [cytosol] <-> Glycerol [periplasm] | several | - | - | -
GLYGLNtex: Glycyl-L-glutamine diffusion extracellular to periplasm | Glycyl-L-glutamine [extracellular space] <-> Glycyl-L-glutamine [periplasm] | several | - | - | -
GLYGLNabcpp: Glycyl-L-glutamine transport via ABC system, periplasmatic | ATP [cytosol] + Glycyl-L-glutamine [periplasm] + H2O [cytosol] -> ADP [cytosol] + Glycyl-L-glutamine [cytosol] + H+ [cytosol] + phosphate [cytosol] | several | - | - | -
GLYGLUtex: Glycyl-L-glutamate diffusion extracellular to periplasm | Glycyl-L-glutamate [extracellular space] <-> Glycyl-L-glutamate [periplasm] | several | - | - | -
GLYGLUabcpp: Glycyl-L-glutamate transport via ABC system, periplasmatic | ATP [cytosol] + Glycyl-L-glutamate [periplasm] + H2O [cytosol] -> ADP [cytosol] + Glycyl-L-glutamate [cytosol] + H+ [cytosol] + phosphate [cytosol] | several | - | - | -
GLYLEUtex: Glycylleucine diffusion extracellular to periplasm | Glycylleucine [extracellular space] <-> Glycylleucine [periplasm] | several | - | - | -
GLYLEUPEPT1tcpp: Transport of Glycylleucine by the Apical Pept1 Amino Acid Transporters, periplasmatic | Glycylleucine [periplasm] + H+ [periplasm] -> Glycylleucine [cytosol] + H+ [cytosol] | several | - | - | -
GLYMETtex: Glycyl-L-methionine diffusion extracellular to periplasm | Glycyl-L-methionine [extracellular space] <-> Glycyl-L-methionine [periplasm] | several | - | - | -
GLYMETabcpp: Glycyl-L-methionine transport via ABC system, periplasmatic | ATP [cytosol] + Glycyl-L-methionine [periplasm] + H2O [cytosol] -> ADP [cytosol] + Glycyl-L-methionine [cytosol] + H+ [cytosol] + phosphate [cytosol] | several | - | - | -
GLYPHEtex: Glycylphenylalanine diffusion extracellular to periplasm | Glycylphenylalanine [extracellular space] <-> Glycylphenylalanine [periplasm] | several | - | - | -
GLYPHEabcpp: Glycyl-L-phenylalanine transport via ABC system, periplasmatic | ATP [cytosol] + Glycylphenylalanine [periplasm] + H2O [cytosol] -> ADP [cytosol] + Glycylphenylalanine [cytosol] + H+ [cytosol] + phosphate [cytosol] | several | - | - | -
GLYPROtex: Glycylproline diffusion extracellular to periplasm | Glycylproline [extracellular space] <-> Glycylproline [periplasm] | several | - | - | -
GLYPROabcpp: Glycyl-L-proline transport via ABC system, periplasmatic | ATP [cytosol] + Glycylproline [periplasm] + H2O [cytosol] -> ADP [cytosol] + Glycylproline [cytosol] + H+ [cytosol] + phosphate [cytosol] | several | - | - | -
GLYTYRtex: Glycyl-L-tyrosine diffusion extracellular to periplasm | Glycyl-L-tyrosine [extracellular space] <-> Glycyl-L-tyrosine [periplasm] | several | - | - | -
GLYTYRabcpp: Glycyl-L-tyrosine transport via ABC system, periplasmatic | ATP [cytosol] + Glycyl-L-tyrosine [periplasm] + H2O [cytosol] -> ADP [cytosol] + Glycyl-L-tyrosine [cytosol] + H+ [cytosol] + phosphate [cytosol] | several | - | - | -
GLYtex: Glycine diffusion extracellular to periplasm | Glycine [extracellular space] <-> Glycine [periplasm] | several | - | - | -
GLYt2rpp: Glycine Reversible Transport via Proton Symport, periplasmatic | Glycine [periplasm] + H+ [periplasm] <-> Glycine [cytosol] + H+ [cytosol] | several | - | - | -
GMFL_GLCtex: Gemfibrozil 1-O-Beta-Glucuronide diffusion extracellular to periplasm | Gemfibrozil 1-O-Beta-Glucuronide [extracellular space] <-> Gemfibrozil 1-O-Beta-Glucuronide [periplasm] | several | - | - | -
GMFL_GLCt2pp: Glucuronate transport in via proton symport Gemfibrozil 1-O-Beta-Glucuronide, periplasmatic | Gemfibrozil 1-O-Beta-Glucuronide [periplasm] + H+ [periplasm] -> Gemfibrozil 1-O-Beta-Glucuronide [cytosol] + H+ [cytosol] | several | - | - | -
GMFL_MIII_GLCtex: M3 Glucuronide diffusion extracellular to periplasm | M3 Glucuronide [extracellular space] <-> M3 Glucuronide [periplasm] | several | - | - | -
GMFL_MIII_GLCt2pp: Glucuronate transport in via proton symport M3 Glucuronide, periplasmatic | M3 Glucuronide [periplasm] + H+ [periplasm] -> M3 Glucuronide [cytosol] + H+ [cytosol] | several | - | - | -
GMFL_MIIItepp: beta-glucuronidase reaction product export Gemfibrozil M3 (Benzoic Acid Metabolite), periplasmatic | Gemfibrozil M3 (Benzoic Acid Metabolite) [cytosol] -> Gemfibrozil M3 (Benzoic Acid Metabolite) [periplasm] | several | - | - | -
GMFL_MIIItex: Gemfibrozil M3 (Benzoic Acid Metabolite) diffusion extracellular to periplasm | Gemfibrozil M3 (Benzoic Acid Metabolite) [extracellular space] <-> Gemfibrozil M3 (Benzoic Acid Metabolite) [periplasm] | several | - | - | -
GMFL_MII_GLCtex: M2 Glucuronide diffusion extracellular to periplasm | M2 Glucuronide [extracellular space] <-> M2 Glucuronide [periplasm] | several | - | - | -
GMFL_MII_GLCt2pp: Glucuronate transport in via proton symport M2 Glucuronide, periplasmatic | M2 Glucuronide [periplasm] + H+ [periplasm] -> M2 Glucuronide [cytosol] + H+ [cytosol] | several | - | - | -
GMFL_MIItepp: beta-glucuronidase reaction product export Gemfibrozil M2 (Benzyl Alcohol Metabolite), periplasmatic | Gemfibrozil M2 (Benzyl Alcohol Metabolite) [cytosol] -> Gemfibrozil M2 (Benzyl Alcohol Metabolite) [periplasm] | several | - | - | -
GMFL_MIItex: Gemfibrozil M2 (Benzyl Alcohol Metabolite) diffusion extracellular to periplasm | Gemfibrozil M2 (Benzyl Alcohol Metabolite) [extracellular space] <-> Gemfibrozil M2 (Benzyl Alcohol Metabolite) [periplasm] | several | - | - | -
GMFL_MI_GLCtex: M1 Glucuronide diffusion extracellular to periplasm | M1 Glucuronide [extracellular space] <-> M1 Glucuronide [periplasm] | several | - | - | -
GMFL_MI_GLCt2pp: Glucuronate transport in via proton symport M1 Glucuronide, periplasmatic | M1 Glucuronide [periplasm] + H+ [periplasm] -> M1 Glucuronide [cytosol] + H+ [cytosol] | several | - | - | -
GMFL_MItepp: beta-glucuronidase reaction product export Gemfibrozil M1 (4-Ring Hydroxylated Metabolite), periplasmatic | Gemfibrozil M1 (4-Ring Hydroxylated Metabolite) [cytosol] -> Gemfibrozil M1 (4-Ring Hydroxylated Metabolite) [periplasm] | several | - | - | -
GMFL_MItex: Gemfibrozil M1 (4-Ring Hydroxylated Metabolite) diffusion extracellular to periplasm | Gemfibrozil M1 (4-Ring Hydroxylated Metabolite) [extracellular space] <-> Gemfibrozil M1 (4-Ring Hydroxylated Metabolite) [periplasm] | several | - | - | -
GMFLtepp: beta-glucuronidase reaction product export Gemfibrozil, periplasmatic | Gemfibrozil [cytosol] -> Gemfibrozil [periplasm] | several | - | - | -
GMFLtex: Gemfibrozil diffusion extracellular to periplasm | Gemfibrozil [extracellular space] <-> Gemfibrozil [periplasm] | several | - | - | -
GSNtex: Guanosine diffusion extracellular to periplasm | Guanosine [extracellular space] <-> Guanosine [periplasm] | several | - | - | -
GSNt2rpp: Guanosine Transport in via Proton Symport Reversible, periplasmatic | Guanosine [periplasm] + H+ [periplasm] <-> Guanosine [cytosol] + H+ [cytosol] | several | - | - | -
GTACMPtex: glucuronide-thiomethyl-acetaminophen conjugate diffusion extracellular to periplasm | glucuronide-thiomethyl-acetaminophen conjugate [extracellular space] <-> glucuronide-thiomethyl-acetaminophen conjugate [periplasm] | several | - | - | -
GTACMPt2pp: Glucuronate transport in via proton symport glucuronide-thiomethyl-acetaminophen conjugate, periplasmatic | glucuronide-thiomethyl-acetaminophen conjugate [periplasm] + H+ [periplasm] -> glucuronide-thiomethyl-acetaminophen conjugate [cytosol] + H+ [cytosol] | several | - | - | -
H2Otex: Water diffusion extracellular to periplasm | H2O [extracellular space] <-> H2O [periplasm] | several | - | - | -
H2Otpp: H2O Transport via Diffusion, periplasmatic | H2O [periplasm] <-> H2O [cytosol] | several | - | - | -
H2tdpp: hydrogen transport, periplasmatic | Hydrogen [cytosol] <-> Hydrogen [periplasm] | several | - | - | -
H2tex: Hydrogen diffusion extracellular to periplasm | Hydrogen [extracellular space] <-> Hydrogen [periplasm] | several | - | - | -
HDCAtex: Hexadecanoate (n-C16:0) diffusion extracellular to periplasm | Hexadecanoate (n-C16:0) [extracellular space] <-> Hexadecanoate (n-C16:0) [periplasm] | several | - | - | -
HDCAt2pp: Hexadecanoate transport via proton symport, periplasmatic | H+ [periplasm] + Hexadecanoate (n-C16:0) [periplasm] -> H+ [cytosol] + Hexadecanoate (n-C16:0) [cytosol] | several | - | - | -
HEXStex: hexanesulfonate diffusion extracellular to periplasm | hexanesulfonate [extracellular space] <-> hexanesulfonate [periplasm] | several | - | - | -
HEXSabcpp: hexanesulfonate transport via ABC system, periplasmatic | ATP [cytosol] + H2O [cytosol] + hexanesulfonate [periplasm] -> ADP [cytosol] + H+ [cytosol] + hexanesulfonate [cytosol] + phosphate [cytosol] | several | - | - | -
HG2abcpp: Mercury (Hg+2) ABC transporter, periplasmatic | ATP [cytosol] + H2O [cytosol] + Hg2+ [cytosol] -> ADP [cytosol] + H+ [cytosol] + Hg2+ [periplasm] + phosphate [cytosol] | several | - | - | -
HG2tex: Hg2+ diffusion extracellular to periplasm | Hg2+ [extracellular space] <-> Hg2+ [periplasm] | several | - | - | -
HIS_Ltex: L-histidine diffusion extracellular to periplasm | L-histidine [extracellular space] <-> L-histidine [periplasm] | several | - | - | -
HISCAT1pp: Transport of L-Histidine by Y+ Transporter, periplasmatic | L-histidine [cytosol] <-> L-histidine [periplasm] | several | - | - | -
HISabcpp: L-histidine transport via ABC system, periplasmatic | ATP [cytosol] + H2O [cytosol] + L-histidine [periplasm] -> ADP [cytosol] + H+ [cytosol] + L-histidine [cytosol] + phosphate [cytosol] | several | 3.6.3.21 | - | -
HISt2pp: L histidine transport in via proton symport, periplasmatic | H+ [periplasm] + L-histidine [periplasm] -> H+ [cytosol] + L-histidine [cytosol] | several | - | - | -
HST_37_DIGLCtex: Hesperetin 3,7-Diglucuronide diffusion extracellular to periplasm | Hesperetin 3,7-Diglucuronide [extracellular space] <-> Hesperetin 3,7-Diglucuronide [periplasm] | several | - | - | -
HST_37_DIGLCt2pp: Glucuronate transport in via proton symport Hesperetin 3 7-Diglucuronide, periplasmatic | H+ [periplasm] + Hesperetin 3,7-Diglucuronide [periplasm] -> H+ [cytosol] + Hesperetin 3,7-Diglucuronide [cytosol] | several | - | - | -
HST_3GLC_7Stex: Hesperetin 3-O-Glucuronide 7-Sulfate diffusion extracellular to periplasm | Hesperetin 3-O-Glucuronide 7-Sulfate [extracellular space] <-> Hesperetin 3-O-Glucuronide 7-Sulfate [periplasm] | several | - | - | -
HST_3GLC_7St2pp: Glucuronate transport in via proton symport Hesperetin 3-O-Glucuronide 7-Sulfate, periplasmatic | H+ [periplasm] + Hesperetin 3-O-Glucuronide 7-Sulfate [periplasm] -> H+ [cytosol] + Hesperetin 3-O-Glucuronide 7-Sulfate [cytosol] | several | - | - | -
HST_3_GLCtex: Hesperetin 3-O-Glucuronide (Aglycone Of Hesperidin) diffusion extracellular to periplasm | Hesperetin 3-O-Glucuronide (Aglycone Of Hesperidin) [extracellular space] <-> Hesperetin 3-O-Glucuronide (Aglycone Of Hesperidin) [periplasm] | several | - | - | -
HST_3_GLCt2pp: Glucuronate transport in via proton symport Hesperetin 3-O-Glucuronide (Aglycone Of Hesperidin), periplasmatic | H+ [periplasm] + Hesperetin 3-O-Glucuronide (Aglycone Of Hesperidin) [periplasm] -> H+ [cytosol] + Hesperetin 3-O-Glucuronide (Aglycone Of Hesperidin) [cytosol] | several | - | - | -
HST_3_GLCtepp: beta-glucuronidase reaction product export Hesperetin 3-O-Glucuronide (Aglycone Of Hesperidin), periplasmatic | Hesperetin 3-O-Glucuronide (Aglycone Of Hesperidin) [cytosol] -> Hesperetin 3-O-Glucuronide (Aglycone Of Hesperidin) [periplasm] | several | - | - | -
HST_3_Stepp: beta-glucuronidase reaction product export Hesperetin 3-O-Sulfate, periplasmatic | Hesperetin 3-O-Sulfate [cytosol] -> Hesperetin 3-O-Sulfate [periplasm] | several | - | - | -
HST_3_Stex: Hesperetin 3-O-Sulfate diffusion extracellular to periplasm | Hesperetin 3-O-Sulfate [extracellular space] <-> Hesperetin 3-O-Sulfate [periplasm] | several | - | - | -
HST_7GLC_3Stex: Hesperetin 7-O-Glucuronide 3-Sulfate diffusion extracellular to periplasm | Hesperetin 7-O-Glucuronide 3-Sulfate [extracellular space] <-> Hesperetin 7-O-Glucuronide 3-Sulfate [periplasm] | several | - | - | -
HST_7GLC_3St2pp: Glucuronate transport in via proton symport Hesperetin 7-O-Glucuronide 3-Sulfate, periplasmatic | H+ [periplasm] + Hesperetin 7-O-Glucuronide 3-Sulfate [periplasm] -> H+ [cytosol] + Hesperetin 7-O-Glucuronide 3-Sulfate [cytosol] | several | - | - | -
HST_7_GLCtex: Hesperetin 7-O-Glucuronide (Aglycone Of Hesperidin) diffusion extracellular to periplasm | Hesperetin 7-O-Glucuronide (Aglycone Of Hesperidin) [extracellular space] <-> Hesperetin 7-O-Glucuronide (Aglycone Of Hesperidin) [periplasm] | several | - | - | -
HST_7_GLCt2pp: Glucuronate transport in via proton symport Hesperetin 7-O-Glucuronide (Aglycone Of Hesperidin), periplasmatic | H+ [periplasm] + Hesperetin 7-O-Glucuronide (Aglycone Of Hesperidin) [periplasm] -> H+ [cytosol] + Hesperetin 7-O-Glucuronide (Aglycone Of Hesperidin) [cytosol] | several | - | - | -
HST_7_GLCtepp: beta-glucuronidase reaction product export Hesperetin 7-O-Glucuronide (Aglycone Of Hesperidin), periplasmatic | Hesperetin 7-O-Glucuronide (Aglycone Of Hesperidin) [cytosol] -> Hesperetin 7-O-Glucuronide (Aglycone Of Hesperidin) [periplasm] | several | - | - | -
HST_7_Stepp: beta-glucuronidase reaction product export Hesperetin 7-O-Sulfate, periplasmatic | Hesperetin 7-O-Sulfate [cytosol] -> Hesperetin 7-O-Sulfate [periplasm] | several | - | - | -
HST_7_Stex: Hesperetin 7-O-Sulfate diffusion extracellular to periplasm | Hesperetin 7-O-Sulfate [extracellular space] <-> Hesperetin 7-O-Sulfate [periplasm] | several | - | - | -
HSTtepp: beta-glucuronidase reaction product export Hesperetin, periplasmatic | Hesperetin [cytosol] -> Hesperetin [periplasm] | several | - | - | -
HSTtex: Hesperetin diffusion extracellular to periplasm | Hesperetin [extracellular space] <-> Hesperetin [periplasm] | several | - | - | -
HXANtex: Hypoxanthine diffusion extracellular to periplasm | Hypoxanthine [extracellular space] <-> Hypoxanthine [periplasm] | several | - | - | -
HYXNtipp: Hypoxanthine transport irreversible, periplasmatic | Hypoxanthine [periplasm] -> Hypoxanthine [cytosol] | several | - | - | -
Htex: proton diffusion extracellular to periplasm | H+ [extracellular space] <-> H+ [periplasm] | several | - | - | -
IBUPGLUCtex: ibuprofen acyl glucuronide diffusion extracellular to periplasm | ibuprofen acyl glucuronide [extracellular space] <-> ibuprofen acyl glucuronide [periplasm] | several | - | - | -
IBUPGLUCt2pp: Glucuronate transport in via proton symport ibuprofen acyl glucuronide, periplasmatic | H+ [periplasm] + ibuprofen acyl glucuronide [periplasm] -> H+ [cytosol] + ibuprofen acyl glucuronide [cytosol] | several | - | - | -
IBUP_Stepp: beta-glucuronidase reaction product export ibuprofen-S, periplasmatic | ibuprofen-S [cytosol] -> ibuprofen-S [periplasm] | several | - | - | -
IBUP_Stex: ibuprofen-S diffusion extracellular to periplasm | ibuprofen-S [extracellular space] <-> ibuprofen-S [periplasm] | several | - | - | -
IDON_Ltex: L-Idonate diffusion extracellular to periplasm | L-Idonate [extracellular space] <-> L-Idonate [periplasm] | several | - | - | -
IDONt2rpp: L-idonate transport via proton symport, reversible, periplasmatic | H+ [periplasm] + L-Idonate [periplasm] <-> H+ [cytosol] + L-Idonate [cytosol] | several | 3.6.3 | - | -
ILE_Ltex: L-isoleucine diffusion extracellular to periplasm | L-isoleucine [extracellular space] <-> L-isoleucine [periplasm] | several | - | - | -
ILEabcpp: L-isoleucine transport via ABC system, periplasmatic | ATP [cytosol] + H2O [cytosol] + L-isoleucine [periplasm] -> ADP [cytosol] + H+ [cytosol] + L-isoleucine [cytosol] + phosphate [cytosol] | several | - | - | -
ILEt2rpp: L-isoleucine reversible transport via proton symport, periplasmatic | H+ [periplasm] + L-isoleucine [periplasm] <-> H+ [cytosol] + L-isoleucine [cytosol] | several | - | - | -
IMN_GLCtex: Indomethacin Glucuronide diffusion extracellular to periplasm | Indomethacin Glucuronide [extracellular space] <-> Indomethacin Glucuronide [periplasm] | several | - | - | -
IMN_GLCt2pp: Glucuronate transport in via proton symport Indomethacin Glucuronide, periplasmatic | H+ [periplasm] + Indomethacin Glucuronide [periplasm] -> H+ [cytosol] + Indomethacin Glucuronide [cytosol] | several | - | - | -
IMNtepp: beta-glucuronidase reaction product export Indomethacin, periplasmatic | Indomethacin [cytosol] -> Indomethacin [periplasm] | several | - | - | -
IMNtex: Indomethacin diffusion extracellular to periplasm | Indomethacin [extracellular space] <-> Indomethacin [periplasm] | several | - | - | -
IND3ACtex: indole-3-acetate diffusion extracellular to periplasm | indole-3-acetate [extracellular space] <-> indole-3-acetate [periplasm] | several | - | - | -
IND3ACt2rpp: Indole-3-acetate transport in via proton symport reversible, periplasmatic | H+ [periplasm] + indole-3-acetate [periplasm] <-> H+ [cytosol] + indole-3-acetate [cytosol] | several | - | - | -
INDOLEtex: Indole diffusion extracellular to periplasm | Indole [extracellular space] <-> Indole [periplasm] | several | - | - | -
INDOLEt2rpp: Indole transport via proton symport, reversible, periplasmatic | H+ [periplasm] + Indole [periplasm] <-> H+ [cytosol] + Indole [cytosol] | several | - | - | -
INStex: Inosine diffusion extracellular to periplasm | Inosine [extracellular space] <-> Inosine [periplasm] | several | - | - | -
INSt2pp: Inosine Transport in via Proton Symport, Reversible, periplasmatic | H+ [periplasm] + Inosine [periplasm] <-> H+ [cytosol] + Inosine [cytosol] | several | - | - | -
INV_M1tex: Indanyl Glucuronide M1 diffusion extracellular to periplasm | Indanyl Glucuronide M1 [extracellular space] <-> Indanyl Glucuronide M1 [periplasm] | several | - | - | -
INV_M1t2pp: Glucuronate transport in via proton symport Indanyl Glucuronide M1, periplasmatic | H+ [periplasm] + Indanyl Glucuronide M1 [periplasm] -> H+ [cytosol] + Indanyl Glucuronide M1 [cytosol] | several | - | - | -
INVtepp: beta-glucuronidase reaction product export Indinavir, periplasmatic | Indinavir [cytosol] -> Indinavir [periplasm] | several | - | - | -
INVtex: Indinavir diffusion extracellular to periplasm | Indinavir [extracellular space] <-> Indinavir [periplasm] | several | - | - | -
ISETACtex: Isethionic acid diffusion extracellular to periplasm | Isethionic acid [extracellular space] <-> Isethionic acid [periplasm] | several | - | - | -
ISETACabcpp: isethionate transport via ABC system, periplasmatic | ATP [cytosol] + H2O [cytosol] + Isethionic acid [periplasm] -> ADP [cytosol] + H+ [cytosol] + Isethionic acid [cytosol] + phosphate [cytosol] | several | - | - | -
ISNZDtex: Isoniazid diffusion extracellular to periplasm | Isoniazid [extracellular space] <-> Isoniazid [periplasm] | several | - | - | -
ISNZDppp: Isoniazid permease, periplasmatic | Isoniazid [periplasm] <-> Isoniazid [cytosol] | several | - | - | -
ISOSORBIDE_5MN_GLCtex: Isosorbide 5-Mononitrate 2-Beta-D-Glucuronide diffusion extracellular to periplasm | Isosorbide 5-Mononitrate 2-Beta-D-Glucuronide [extracellular space] <-> Isosorbide 5-Mononitrate 2-Beta-D-Glucuronide [periplasm] | several | - | - | -
ISOSORBIDE_5MN_GLCt2pp: Glucuronate transport in via proton symport Isosorbide 5-Mononitrate 2-Beta-D-Glucuronide, periplasmatic | H+ [periplasm] + Isosorbide 5-Mononitrate 2-Beta-D-Glucuronide [periplasm] -> H+ [cytosol] + Isosorbide 5-Mononitrate 2-Beta-D-Glucuronide [cytosol] | several | - | - | -
ISOSORBIDE_5MNtepp: beta-glucuronidase reaction product export Isosorbide 5-Mononitrate, periplasmatic | Isosorbide 5-Mononitrate [cytosol] -> Isosorbide 5-Mononitrate [periplasm] | several | - | - | -
ISOSORBIDE_5MNtex: Isosorbide 5-Mononitrate  diffusion extracellular to periplasm | Isosorbide 5-Mononitrate [extracellular space] <-> Isosorbide 5-Mononitrate [periplasm] | several | - | - | -
KPROFEN_GLCtex: Ketoprofen Glucuronide diffusion extracellular to periplasm | Ketoprofen Glucuronide [extracellular space] <-> Ketoprofen Glucuronide [periplasm] | several | - | - | -
KPROFEN_GLCt2pp: Glucuronate transport in via proton symport Ketoprofen Glucuronide, periplasmatic | H+ [periplasm] + Ketoprofen Glucuronide [periplasm] -> H+ [cytosol] + Ketoprofen Glucuronide [cytosol] | several | - | - | -
KPROFENtepp: beta-glucuronidase reaction product export Ketoprofen (2-(3-Benzoylphenyl)Propionic Acid), periplasmatic | Ketoprofen (2-(3-Benzoylphenyl)Propionic Acid) [cytosol] -> Ketoprofen (2-(3-Benzoylphenyl)Propionic Acid) [periplasm] | several | - | - | -
KPROFENtex: Ketoprofen (2-(3-Benzoylphenyl)Propionic Acid) diffusion extracellular to periplasm | Ketoprofen (2-(3-Benzoylphenyl)Propionic Acid) [extracellular space] <-> Ketoprofen (2-(3-Benzoylphenyl)Propionic Acid) [periplasm] | several | - | - | -
Ktex: potassium diffusion extracellular to periplasm | potassium [extracellular space] <-> potassium [periplasm] | several | - | - | -
Kt1rpp: potassium transport via uniport reversible (facilitated diffusion), periplasmatic | potassium [periplasm] <-> potassium [cytosol] | several | - | - | -
Kt3pp: potassium proton antiporter irreversible, periplasmatic | H+ [periplasm] + potassium [cytosol] -> H+ [cytosol] + potassium [periplasm] | several | - | - | -
LACTLtex: Lactulose diffusion extracellular to periplasm | Lactulose [extracellular space] <-> Lactulose [periplasm] | several | - | - | -
LACTLtpp: Lactulose transport via proton symport, periplasmatic | H+ [periplasm] + Lactulose [periplasm] <-> H+ [cytosol] + Lactulose [cytosol] | several | - | - | -
LAC_Dtex: D-lactate diffusion extracellular to periplasm | D-lactate [extracellular space] <-> D-lactate [periplasm] | several | - | - | -
D_LACt2pp: D-Lactate Transport via Proton Symport, periplasmatic | H+ [periplasm] + D-lactate [periplasm] <-> H+ [cytosol] + D-lactate [cytosol] | several | - | - | -
LAC_Ltex: L-lactate diffusion extracellular to periplasm | L-lactate [extracellular space] <-> L-lactate [periplasm] | several | - | - | -
L_LACt2rpp: L-Lactate Reversible Transport via Proton Symport, periplasmatic | H+ [periplasm] + L-lactate [periplasm] <-> H+ [cytosol] + L-lactate [cytosol] | several | - | - | -
LCTStex: Lactose diffusion extracellular to periplasm | Lactose [extracellular space] <-> Lactose [periplasm] | several | - | - | -
LCTSabcpp: lactose transport via ABC system (import), periplasmatic | ATP [cytosol] + H2O [cytosol] + Lactose [periplasm] -> ADP [cytosol] + H+ [cytosol] + Lactose [cytosol] + phosphate [cytosol] | several | - | - | -
LCTStpp: Lactose transport via proton symport, periplasmatic | H+ [periplasm] + Lactose [periplasm] <-> H+ [cytosol] + Lactose [cytosol] | several | - | - | -
LCYSTtex: L-cysteate(1-) diffusion extracellular to periplasm | L-cysteate(1-) [extracellular space] <-> L-cysteate(1-) [periplasm] | several | - | - | -
LCYSTabcpp: L-cysteate transport via ABC system, periplasmatic | L-cysteate(1-) [periplasm] + ATP [cytosol] + H2O [cytosol] -> L-cysteate(1-) [cytosol] + ADP [cytosol] + H+ [cytosol] + phosphate [cytosol] | several | - | - | -
LEU_Ltex: L-leucine diffusion extracellular to periplasm | L-leucine [extracellular space] <-> L-leucine [periplasm] | several | - | - | -
LEUabcpp: L-leucine transport via ABC system, periplasmatic | ATP [cytosol] + H2O [cytosol] + L-leucine [periplasm] -> ADP [cytosol] + H+ [cytosol] + L-leucine [cytosol] + phosphate [cytosol] | several | - | - | -
LEUt2rpp: L-leucine reversible transport via proton symport, periplasmatic | H+ [periplasm] + L-leucine [periplasm] <-> H+ [cytosol] + L-leucine [cytosol] | several | - | - | -
LST4EXPtepp: beta-glucuronidase reaction product export Losartan-E3174/ losartan-M6, periplasmatic | Losartan-E3174/ losartan-M6 [cytosol] -> Losartan-E3174/ losartan-M6 [periplasm] | several | - | - | -
LST4EXPtex: Losartan-E3174/ losartan-M6 diffusion extracellular to periplasm | Losartan-E3174/ losartan-M6 [extracellular space] <-> Losartan-E3174/ losartan-M6 [periplasm] | several | - | - | -
LSTN1GLUCtex: Losartan-N1-glucuronide diffusion extracellular to periplasm | Losartan-N1-glucuronide [extracellular space] <-> Losartan-N1-glucuronide [periplasm] | several | - | - | -
LSTN1GLUCt2pp: Glucuronate transport in via proton symport Losartan-N1-glucuronide, periplasmatic | H+ [periplasm] + Losartan-N1-glucuronide [periplasm] -> H+ [cytosol] + Losartan-N1-glucuronide [cytosol] | several | - | - | -
LSTNM4tex: Losartan-M4 (glucuronide derivative) diffusion extracellular to periplasm | Losartan-M4 (glucuronide derivative) [extracellular space] <-> Losartan-M4 (glucuronide derivative) [periplasm] | several | - | - | -
LSTNM4t2pp: Glucuronate transport in via proton symport Losartan-M4 (glucuronide derivative), periplasmatic | H+ [periplasm] + Losartan-M4 (glucuronide derivative) [periplasm] -> H+ [cytosol] + Losartan-M4 (glucuronide derivative) [cytosol] | several | - | - | -
LSTNM7tex: Losartan-N2-glucuronide / Losartan-M7 diffusion extracellular to periplasm | Losartan-N2-glucuronide / Losartan-M7 [extracellular space] <-> Losartan-N2-glucuronide / Losartan-M7 [periplasm] | several | - | - | -
LSTNM7t2pp: Glucuronate transport in via proton symport Losartan-N2-glucuronide / Losartan-M7, periplasmatic | H+ [periplasm] + Losartan-N2-glucuronide / Losartan-M7 [periplasm] -> H+ [cytosol] + Losartan-N2-glucuronide / Losartan-M7 [cytosol] | several | - | - | -
LSTNtepp: beta-glucuronidase reaction product export Losartan, periplasmatic | Losartan [cytosol] -> Losartan [periplasm] | several | - | - | -
LSTNtex: Losartan diffusion extracellular to periplasm | Losartan [extracellular space] <-> Losartan [periplasm] | several | - | - | -
M01989tex: Glycodeoxycholic Acid diffusion extracellular to periplasm | Glycodeoxycholic Acid [extracellular space] <-> Glycodeoxycholic Acid [periplasm] | several | - | - | -
MALTHXtex: Maltohexaose diffusion extracellular to periplasm | Maltohexaose [extracellular space] <-> Maltohexaose [periplasm] | several | - | - | -
MALTHXabcpp: maltohexaose transport via ABC system, periplasmatic | ATP [cytosol] + H2O [cytosol] + Maltohexaose [periplasm] -> ADP [cytosol] + H+ [cytosol] + Maltohexaose [cytosol] + phosphate [cytosol] | several | - | - | -
MALTTRtex: maltotriose diffusion extracellular to periplasm | maltotriose [extracellular space] <-> maltotriose [periplasm] | several | - | - | -
MALTTRabcpp: Maltotriose transport via ABC system, periplasmatic | ATP [cytosol] + H2O [cytosol] + maltotriose [periplasm] -> ADP [cytosol] + H+ [cytosol] + maltotriose [cytosol] + phosphate [cytosol] | several | 3.6.3 | - | -
MALTtex: Maltose diffusion extracellular to periplasm | Maltose [extracellular space] <-> Maltose [periplasm] | several | - | - | -
MALTabcpp: maltose transport via ABC system, periplasmatic | ATP [cytosol] + H2O [cytosol] + Maltose [periplasm] -> ADP [cytosol] + H+ [cytosol] + Maltose [cytosol] + phosphate [cytosol] | several | 3.6.3.19 | - | -
MALTptspp: maltose transport via PEP:Pyr PTS, periplasmatic | Maltose [periplasm] + Phosphoenolpyruvate [cytosol] -> Maltose 6-phosphate [cytosol] + Pyruvate [cytosol] | several | - | - | -
MAL_Ltex: (S)-malate(2-) diffusion extracellular to periplasm | L-malate [extracellular space] <-> L-malate [periplasm] | several | - | - | -
MALt2_2pp: Malate transport via proton symport (2 H), periplasmatic | 2 H+ [periplasm] + L-malate [periplasm] -> 2 H+ [cytosol] + L-malate [cytosol] | several | - | - | -
MALt2rpp: L-malate reversible transport via proton symport, periplasmatic | H+ [periplasm] + L-malate [periplasm] <-> H+ [cytosol] + L-malate [cytosol] | several | - | - | -
MAN6Ptex: D-Mannose 6-phosphate diffusion extracellular to periplasm | D-Mannose 6-phosphate [extracellular space] <-> D-Mannose 6-phosphate [periplasm] | several | - | - | -
MAN6Pt6_2pp: Mannose-6-phosphate transport via phosphate antiport, periplasmatic | D-Mannose 6-phosphate [periplasm] + 2 phosphate [cytosol] -> D-Mannose 6-phosphate [cytosol] + 2 phosphate [periplasm] | several | - | - | -
MANTRtex: mannotriose (beta-1,4) diffusion extracellular to periplasm | mannotriose (beta-1,4) [extracellular space] <-> mannotriose (beta-1,4) [periplasm] | several | - | - | -
MANTRabcpp: mannotriose transport via ABC transporter, periplasmatic | ATP [cytosol] + H2O [cytosol] + mannotriose (beta-1,4) [periplasm] -> ADP [cytosol] + H+ [cytosol] + mannotriose (beta-1,4) [cytosol] + phosphate [cytosol] | several | - | - | -
MANtex: D-Mannose diffusion extracellular to periplasm | D-Mannose [extracellular space] <-> D-Mannose [periplasm] | several | - | - | -
MANabcpp: mannose transport via ABC transporter, periplasmatic | ATP [cytosol] + H2O [cytosol] + D-Mannose [periplasm] -> ADP [cytosol] + H+ [cytosol] + D-Mannose [cytosol] + phosphate [cytosol] | several | - | - | -
MANptspp: D-mannose transport via PEP:Pyr PTS, periplasmatic | D-Mannose [periplasm] + Phosphoenolpyruvate [cytosol] -> D-Mannose 6-phosphate [cytosol] + Pyruvate [cytosol] | several | - | - | -
MDZGLCtex: Midazolam-Glucuronide diffusion extracellular to periplasm | Midazolam-Glucuronide [extracellular space] <-> Midazolam-Glucuronide [periplasm] | several | - | - | -
MDZGLCt2pp: Glucuronate transport in via proton symport Midazolam-glucuronide, periplasmatic | H+ [periplasm] + Midazolam-Glucuronide [periplasm] -> H+ [cytosol] + Midazolam-Glucuronide [cytosol] | several | - | - | -
MDZ_GLCtex: Midazolam Glucuronide diffusion extracellular to periplasm | Midazolam Glucuronide [extracellular space] <-> Midazolam Glucuronide [periplasm] | several | - | - | -
MDZ_GLCt2pp: Glucuronate transport in via proton symport Midazolam Glucuronide, periplasmatic | H+ [periplasm] + Midazolam Glucuronide [periplasm] -> H+ [cytosol] + Midazolam Glucuronide [cytosol] | several | - | - | -
MDZtepp: beta-glucuronidase reaction product export Midazolam, periplasmatic | Midazolam [cytosol] -> Midazolam [periplasm] | several | - | - | -
MDZtex: Midazolam diffusion extracellular to periplasm | Midazolam [extracellular space] <-> Midazolam [periplasm] | several | - | - | -
MELIBtex: Melibiose diffusion extracellular to periplasm | Melibiose [extracellular space] <-> Melibiose [periplasm] | several | - | - | -
MELIBt2rpp: Melibiose transport in via symport, reversible, periplasmatic | H+ [periplasm] + Melibiose [periplasm] <-> H+ [cytosol] + Melibiose [cytosol] | several | - | - | -
MEOHtex: methanol diffusion extracellular to periplasm | methanol [extracellular space] <-> methanol [periplasm] | several | - | - | -
MEOHt2pp: Methanol Diffusion, periplasmatic | methanol [periplasm] <-> methanol [cytosol] | several | - | - | -
METALAtex: L-methionyl-L-alanine diffusion extracellular to periplasm | L-methionyl-L-alanine [extracellular space] <-> L-methionyl-L-alanine [periplasm] | several | - | - | -
METALAabcpp: L-methionyl-L-alanine transport via ABC system, periplasmatic | ATP [cytosol] + H2O [cytosol] + L-methionyl-L-alanine [periplasm] -> ADP [cytosol] + H+ [cytosol] + L-methionyl-L-alanine [cytosol] + phosphate [cytosol] | several | - | - | -
METSOX_R_Ltex: L-methionine-R-sulfoxide diffusion extracellular to periplasm | L-methionine-R-sulfoxide [extracellular space] <-> L-methionine-R-sulfoxide [periplasm] | several | - | - | -
METSOX2abcpp: L-methionine R-oxide transport via ABC system, periplasmatic | ATP [cytosol] + H2O [cytosol] + L-methionine-R-sulfoxide [periplasm] -> ADP [cytosol] + H+ [cytosol] + L-methionine-R-sulfoxide [cytosol] + phosphate [cytosol] | several | - | - | -
METSOX_S_Ltex: L-Methionine Sulfoxide diffusion extracellular to periplasm | L-Methionine Sulfoxide [extracellular space] <-> L-Methionine Sulfoxide [periplasm] | several | - | - | -
METSOX1abcpp: L-methionine S-oxide transport via ABC system, periplasmatic | ATP [cytosol] + H2O [cytosol] + L-Methionine Sulfoxide [periplasm] -> ADP [cytosol] + H+ [cytosol] + L-Methionine Sulfoxide [cytosol] + phosphate [cytosol] | several | - | - | -
MET_Dtex: D-Methionine diffusion extracellular to periplasm | D-Methionine [extracellular space] <-> D-Methionine [periplasm] | several | - | - | -
METDabcpp: D-methionine transport via ABC system, periplasmatic | ATP [cytosol] + H2O [cytosol] + D-Methionine [periplasm] -> ADP [cytosol] + H+ [cytosol] + D-Methionine [cytosol] + phosphate [cytosol] | several | - | - | -
MET_Ltex: L-methionine diffusion extracellular to periplasm | L-methionine [extracellular space] <-> L-methionine [periplasm] | several | - | - | -
METabcpp: L-methionine transport via ABC system, periplasmatic | ATP [cytosol] + H2O [cytosol] + L-methionine [periplasm] -> ADP [cytosol] + H+ [cytosol] + L-methionine [cytosol] + phosphate [cytosol] | several | - | - | -
MG2tex: magnesium diffusion extracellular to periplasm | magnesium [extracellular space] <-> magnesium [periplasm] | several | - | - | -
MG2abcpp: magnesium transport via ABC system, periplasmatic | ATP [cytosol] + H2O [cytosol] + magnesium [periplasm] -> ADP [cytosol] + H+ [cytosol] + magnesium [cytosol] + phosphate [cytosol] | several | - | - | -
MGt5pp: magnesium transport in/out via permease (no H+), periplasmatic | magnesium [cytosol] <-> magnesium [periplasm] | several | - | - | -
MISO_GLCtex: Misonidazole Glucuronide diffusion extracellular to periplasm | Misonidazole Glucuronide [extracellular space] <-> Misonidazole Glucuronide [periplasm] | several | - | - | -
MISO_GLCt2pp: Glucuronate transport in via proton symport Misonidazole Glucuronide, periplasmatic | H+ [periplasm] + Misonidazole Glucuronide [periplasm] -> H+ [cytosol] + Misonidazole Glucuronide [cytosol] | several | - | - | -
MISOtepp: beta-glucuronidase reaction product export Misonidazole, periplasmatic | Misonidazole [cytosol] -> Misonidazole [periplasm] | several | - | - | -
MISOtex: Misonidazole diffusion extracellular to periplasm | Misonidazole [extracellular space] <-> Misonidazole [periplasm] | several | - | - | -
MK8tpp: Menaquinone Secretion/ Uptake (Menaquinone 8), periplasmatic | Menaquinone 8 [cytosol] <-> Menaquinone 8 [periplasm] | several | - | - | -
MQN8tex: Menaquinone 8 diffusion extracellular to periplasm | Menaquinone 8 [extracellular space] <-> Menaquinone 8 [periplasm] | several | - | - | -
MN2tex: Mn2+ diffusion extracellular to periplasm | Mn2+ [extracellular space] <-> Mn2+ [periplasm] | several | - | - | -
MNabcpp: manganese transport via ABC system, periplasmatic | ATP [cytosol] + H2O [cytosol] + Mn2+ [periplasm] -> ADP [cytosol] + H+ [cytosol] + Mn2+ [cytosol] + phosphate [cytosol] | several | - | - | -
MNt2pp: manganese transport in via proton symport, periplasmatic | H+ [periplasm] + Mn2+ [periplasm] -> H+ [cytosol] + Mn2+ [cytosol] | several | - | - | -
MNLtex: D-Mannitol diffusion extracellular to periplasm | D-Mannitol [extracellular space] <-> D-Mannitol [periplasm] | several | - | - | -
MNLptspp: mannitol transport via PEP:Pyr PTS, periplasmatic | D-Mannitol [periplasm] + Phosphoenolpyruvate [cytosol] -> D-Mannitol 1-phosphate [cytosol] + Pyruvate [cytosol] | several | - | - | -